One subsystem of Path2Models BMID000000142249, a genome-scale metabolic model of Bacillus subtilis subsp. subtilis 6051-HGW: 23 reactions and 25 genes.
The model assigns no subsystems; reactions are grouped by the KEGG pathway of their KEGG reaction, so a group may be only a fragment of its pathway. Arrows are two-way because the pipeline did not curate directions.

1. succinyl-CoA:acetoacetate CoA-transferase, EC 2.8.3.5
   acetoacetate + succinyl-CoA(5-) <=> acetoacetyl-CoA(4-) + succinate(2-)  (intracellular)
   Genes: BSU6051_38980 or BSU6051_38990

2. Acetyl-CoA:acetyl-CoA C-acetyltransferase, EC 2.3.1.16, 2.3.1.9
   CoA + acetoacetyl-CoA(4-) <=> 2 acetyl-CoA(4-)  (intracellular)
   Genes: BSU6051_10350 or BSU6051_24170

3. (S)-3-hydroxy-3-methylglutaryl-CoA acetoacetate-lyase (acetyl-CoA-forming), EC 4.1.3.4
   acetoacetate + acetyl-CoA(4-) <=> (3S)-3-hydroxy-3-methylglutaryl-CoA(5-)  (intracellular)
   Genes: BSU6051_18230

4. R07599, EC 1.2.4.4
   2 H(+) + 3-methyl-2-oxobutanoate + Thiamine diphosphate <=> CO(2) + 2-Methyl-1-hydroxypropyl-TPP  (intracellular)
   Genes: BSU6051_24040 or BSU6051_24050

5. R07600, EC 1.2.4.4
   H(+) + [Dihydrolipoyllysine-residue (2-methylpropanoyl)transferase] S-(2-methylpropanoyl)dihydrolipoyllysine + Thiamine diphosphate <=> 2-Methyl-1-hydroxypropyl-TPP + Enzyme N6-(lipoyl)lysine  (intracellular)
   Genes: BSU6051_24040 or BSU6051_24050

6. enzyme N6-(dihydrolipoyl)lysine:NAD+ oxidoreductase, EC 1.8.1.4
   H(+) + NADH(2-) + Enzyme N6-(lipoyl)lysine <=> dihydrolipoylprotein + NAD(+)  (intracellular)
   Genes: BSU6051_08090 or BSU6051_14610 or BSU6051_24060 or BSU6051_19360 or BSU6051_19370 or BSU6051_24030 or BSU6051_24040 or BSU6051_24050 or BSU6051_08060 or BSU6051_08070 or BSU6051_08080 or BSU6051_14580 or BSU6051_14590 or BSU6051_14600

7. (S)-2-methylbutanoyl-CoA:enzyme N6-(dihydrolipoyl)lysine S-(2-methylbutanoyl)transferase, EC 2.3.1.168
   dihydrolipoylprotein + 2-methylbutanoyl-CoA <=> CoA + [Dihydrolipoyllysine-residue (2-methylpropanoyl)transferase] S-(2-methylbutanoyl)dihydrolipoyllysine  (intracellular)
   Genes: BSU6051_24030 or BSU6051_08090 or BSU6051_14610 or BSU6051_24040 or BSU6051_24050 or BSU6051_24060

8. R07604, EC 1.2.4.4
   H(+) + [Dihydrolipoyllysine-residue (2-methylpropanoyl)transferase] S-(2-methylbutanoyl)dihydrolipoyllysine + Thiamine diphosphate <=> 2-Methyl-1-hydroxybutyl-TPP + Enzyme N6-(lipoyl)lysine  (intracellular)
   Genes: BSU6051_24040 or BSU6051_24050 or BSU6051_08090 or BSU6051_14610 or BSU6051_24030 or BSU6051_24060

9. R07603, EC 1.2.4.4
   2 H(+) + (S)-3-methyl-2-oxovalerate + Thiamine diphosphate <=> CO(2) + 2-Methyl-1-hydroxybutyl-TPP  (intracellular)
   Genes: BSU6051_24040 or BSU6051_24050 or BSU6051_08090 or BSU6051_14610 or BSU6051_24030 or BSU6051_24060

10. (S)-Methylmalonate semialdehyde:NAD+ oxidoreductase (CoA-propanoylating), EC 1.2.1.27
   CoA + NAD(+) + (S)-methylmalonate semialdehyde <=> NADH(2-) + CO(2) + propionyl-CoA(4-)  (intracellular)
   Genes: BSU6051_39760

11. R07601, EC 1.2.4.4
   2 H(+) + 4-methyl-2-oxopentanoate + Thiamine diphosphate <=> CO(2) + 3-Methyl-1-hydroxybutyl-TPP  (intracellular)
   Genes: BSU6051_24040 or BSU6051_24050

12. R07602, EC 1.2.4.4
   H(+) + [Dihydrolipoyllysine-residue (2-methylpropanoyl)transferase] S-(3-methylbutanoyl)dihydrolipoyllysine + Thiamine diphosphate <=> 3-Methyl-1-hydroxybutyl-TPP + Enzyme N6-(lipoyl)lysine  (intracellular)
   Genes: BSU6051_24040 or BSU6051_24050

13. (3R)-beta-leucine:NAD+ oxidoreductase(deaminating), EC 1.4.1.9
   H2O + (3R)-beta-leucine zwitterion + NAD(+) <=> H(+) + NADH(2-) + NH4(+) + 3-oxo-4-methylpentanoate  (intracellular)
   Genes: BSU6051_24080

14. L-leucine:NAD+ oxidoreductase (deaminating), EC 1.4.1.9
   H(+) + NADH(2-) + NH4(+) + 4-methyl-2-oxopentanoate <=> L-leucine zwitterion + H2O + NAD(+)  (intracellular)
   Genes: BSU6051_24080 or BSU6051_02390 or BSU6051_38550

15. L-Leucine:2-oxoglutarate aminotransferase, EC 2.6.1.42, 2.6.1.6, 2.6.1.67
   4-methyl-2-oxopentanoate + L-glutamate <=> L-leucine zwitterion + 2-oxoglutarate  (intracellular)
   Genes: BSU6051_02390 or BSU6051_38550 or BSU6051_24080

16. L-Valine:2-oxoglutarate aminotransferase, EC 2.6.1.42, 2.6.1.6
   3-methyl-2-oxobutanoate + L-glutamate <=> L-valine zwitterion + 2-oxoglutarate  (intracellular)
   Genes: BSU6051_02390 or BSU6051_38550 or BSU6051_24080

17. L-Isoleucine:2-oxoglutarate aminotransferase, EC 2.6.1.42, 2.6.1.67
   2-oxoglutarate + L-isoleucine zwitterion <=> (S)-3-methyl-2-oxovalerate + L-glutamate  (intracellular)
   Genes: BSU6051_02390 or BSU6051_38550 or BSU6051_24080

18. L-Isoleucine:oxygen oxidoreductase (deaminating), EC 1.4.3.2
   H2O + L-isoleucine zwitterion + dioxygen <=> NH4(+) + hydrogen peroxide + (S)-3-methyl-2-oxovalerate  (intracellular)
   Genes: BSU6051_02390 or BSU6051_38550

19. L-Valine:NAD+ oxidoreductase(deaminating), EC 1.4.1.23, 1.4.1.9
   H(+) + NADH(2-) + NH4(+) + 3-methyl-2-oxobutanoate <=> L-valine zwitterion + H2O + NAD(+)  (intracellular)
   Genes: BSU6051_24080 or BSU6051_02390 or BSU6051_38550

20. Propanoyl-CoA:carbon-dioxide ligase (ADP-forming), EC 6.4.1.3
   H(+) + (S)-methylmalonyl-CoA(5-) + ADP + phosphate <=> ATP + bicarbonate + propionyl-CoA(4-)  (intracellular)
   Genes: BSU6051_23920

21. 2-methylpropanoyl-CoA:enzyme N6-(dihydrolipoyl)lysine S-(2-methylpropanoyl)transferase, EC 2.3.1.168
   dihydrolipoylprotein + isobutyryl-CoA <=> CoA + [Dihydrolipoyllysine-residue (2-methylpropanoyl)transferase] S-(2-methylpropanoyl)dihydrolipoyllysine  (intracellular)
   Genes: BSU6051_24030

22. 3-methylbutanoyl-CoA:enzyme N6-(dihydrolipoyl)lysine S-(3-methylbutanoyl)transferase, EC 2.3.1.168
   dihydrolipoylprotein + isovaleryl-CoA <=> CoA + [Dihydrolipoyllysine-residue (2-methylpropanoyl)transferase] S-(3-methylbutanoyl)dihydrolipoyllysine  (intracellular)
   Genes: BSU6051_24030

23. Methylmalonyl-CoA epimerase, EC 5.1.99.1
   (R)-methylmalonyl-CoA(5-) <=> (S)-methylmalonyl-CoA(5-)  (intracellular)
   Genes: BSU6051_23930

Subsystem: Valine, leucine and isoleucine degradation